# Microbial metabolism in diverse environments - Flavobacterium plurextorum (part 2 of 2)
KEGG pathway fplu01120
Organism: Flavobacterium plurextorum (Prokaryotes > Bacteria > Bacteroidota > Flavobacterium)
Genes are placed on KEGG's reference pathway by orthology. The organism may not use every step.

## Further reactions
L-Ribulose 5-phosphate <=> D-Xylulose 5-phosphate (R05850, EC 5.1.3.4). Catalysed by L-ribulose-5-phosphate 4-epimerase: NLG42_05195.
Oxaloacetate <=> Phosphoenolpyruvate. ATP + Oxaloacetate <=> ADP + Phosphoenolpyruvate + CO2 (R00341, EC 4.1.1.49). Catalysed by phosphoenolpyruvate carboxykinase (ATP): pckA (NLG42_06530).
(S)-Malate <=> Pyruvate + CO2. (S)-Malate + NADP+ <=> Pyruvate + CO2 + NADPH + H+ (R00216, EC 1.1.1.40). Catalysed by malate dehydrogenase (oxaloacetate-decarboxylating)(NADP+): NLG42_07985.
Sulfate <=> Adenylyl sulfate. ATP + Sulfate <=> Diphosphate + Adenylyl sulfate (R00529, EC 2.7.7.4). Catalysed by sulfate adenylyltransferase subunit 1: NLG42_07240; sulfate adenylyltransferase subunit 2: NLG42_07235.
3'-Phosphoadenylyl sulfate <=> Sulfite. Thioredoxin + 3'-Phosphoadenylyl sulfate <=> Thioredoxin disulfide + Sulfite + Adenosine 3',5'-bisphosphate (R02021, EC 1.8.4.8). Catalysed by phosphoadenosine phosphosulfate reductase: NLG42_07230.
Sulfite <=> Hydrogen sulfide. Hydrogen sulfide + 3 NADP+ + 3 H2O <=> Sulfite + 3 NADPH + 3 H+ (R00858, EC 1.8.1.2). Catalysed by sulfite reductase (NADPH) flavoprotein alpha-component: NLG42_18275.
Acetaldehyde <=> Acetate. Acetaldehyde + NAD+ + H2O <=> Acetate + NADH + H+ (R00710, EC 1.2.1.3). Catalysed by aldehyde dehydrogenase (NAD+): NLG42_22660.
Acetaldehyde <=> Acetate. Acetaldehyde + NADP+ + H2O <=> Acetate + NADPH + H+ (R00711, EC 1.2.1.-). Catalysed by aldehyde dehydrogenase: NLG42_16480.
Fumarate + Acetoacetate <=> 4-Fumarylacetoacetate. Acetoacetate + Fumarate <=> 4-Fumarylacetoacetate + H2O (R01364, EC 3.7.1.2). Catalysed by fumarylacetoacetase: fahA (NLG42_17175).
(S)-Malate <=> Glyoxylate. (S)-Malate + CoA <=> Acetyl-CoA + H2O + Glyoxylate (R00472, EC 2.3.3.9). Catalysed by malate synthase: aceB (NLG42_08440).
Pyruvate <=> Phosphoenolpyruvate. ATP + Pyruvate <=> ADP + Phosphoenolpyruvate (R00200, EC 2.7.1.40). Catalysed by pyruvate kinase: pyk (NLG42_05470).
Pyruvate <=> Acetyl-CoA. Pyruvate + CoA + NAD+ <=> Acetyl-CoA + CO2 + NADH + H+ (R00209, EC 1.2.1.104). Catalysed by pyruvate dehydrogenase E1 component subunit alpha: pdhA (NLG42_07470); pyruvate dehydrogenase E1 component subunit beta: NLG42_07095; dihydrolipoyl dehydrogenase: lpdA (NLG42_10965), lpdA (NLG42_22530); pyruvate dehydrogenase E2 component (dihydrolipoyllysine-residue acetyltransferase): NLG42_07465.
(S)-3-Hydroxybutanoyl-CoA <=> Acetoacetyl-CoA. (S)-3-Hydroxybutanoyl-CoA + NADP+ <=> Acetoacetyl-CoA + NADPH + H+ (R01976, EC 1.1.1.157). Catalysed by 3-hydroxybutyryl-CoA dehydrogenase: NLG42_17345.
L-Glutamate <=> L-Glutamine. 2 L-Glutamate + NADP+ <=> L-Glutamine + 2-Oxoglutarate + NADPH + H+ (R00114, EC 1.4.1.13). Catalysed by glutamate synthase (NADPH) large chain: gltB; glutamate synthase (NADPH) small chain: NLG42_11310.
L-Glutamate <=> 2-Oxoglutarate. L-Glutamate + NAD+ + H2O <=> 2-Oxoglutarate + Ammonia + NADH + H+ (R00243, EC 1.4.1.3). Catalysed by glutamate dehydrogenase (NAD(P)+): NLG42_19240.
2-Oxoglutarate <=> Succinyl-CoA. 2-Oxoglutarate + CoA + NAD+ <=> Succinyl-CoA + CO2 + NADH + H+ (R08549, EC 1.2.1.105). Catalysed by 2-oxoglutarate dehydrogenase E1 component: NLG42_05915; dihydrolipoyl dehydrogenase: lpdA; 2-oxoglutarate dehydrogenase E2 component (dihydrolipoamide succinyltransferase): odhB (NLG42_05910), NLG42_23995.
L-Glutamate <=> L-Glutamyl-tRNA(Glu). tRNA(Glu) + L-Glutamate + ATP <=> L-Glutamyl-tRNA(Glu) + Diphosphate + AMP (R05578, EC 6.1.1.17). Catalysed by glutamyl-tRNA synthetase: gltX (NLG42_04650).
L-Glutamyl-tRNA(Glu) <=> (S)-4-Amino-5-oxopentanoate. L-Glutamyl-tRNA(Glu) + NADPH + H+ <=> (S)-4-Amino-5-oxopentanoate + tRNA(Glu) + NADP+ (R04109, EC 1.2.1.70). Catalysed by glutamyl-tRNA reductase: hemA (NLG42_04355), hemA (NLG42_13640).
(S)-4-Amino-5-oxopentanoate <=> 5-Aminolevulinate. 5-Aminolevulinate <=> (S)-4-Amino-5-oxopentanoate (R02272, EC 5.4.3.8). Catalysed by glutamate-1-semialdehyde 2,1-aminomutase: hemL (NLG42_09880).
5-Aminolevulinate <=> Porphobilinogen. 2 5-Aminolevulinate <=> Porphobilinogen + 2 H2O (R00036, EC 4.2.1.24). Catalysed by porphobilinogen synthase: hemB (NLG42_04415).
Porphobilinogen <=> Hydroxymethylbilane. 4 Porphobilinogen + H2O <=> Hydroxymethylbilane + 4 Ammonia (R00084, EC 2.5.1.61). Catalysed by hydroxymethylbilane synthase: hemC (NLG42_04360).
Hydroxymethylbilane <=> Uroporphyrinogen III. Hydroxymethylbilane <=> Uroporphyrinogen III + H2O (R03165, EC 4.2.1.75). Catalysed by uroporphyrinogen-III synthase: NLG42_02690, NLG42_04365.
Uroporphyrinogen III <=> Precorrin 2. 2 S-Adenosyl-L-methionine + Uroporphyrinogen III <=> 2 S-Adenosyl-L-homocysteine + Precorrin 2 (R03194, EC 2.1.1.107). Catalysed by uroporphyrin-III C-methyltransferase: cobA (NLG42_07250), cobA (NLG42_22295).
Isocitrate <=> Glyoxylate. Isocitrate <=> Succinate + Glyoxylate (R00479, EC 4.1.3.1). Catalysed by isocitrate/methylisocitrate lyase: aceA.
3-Phospho-D-glycerate <=> 3-Phosphonooxypyruvate. 3-Phospho-D-glycerate + NAD+ <=> 3-Phosphonooxypyruvate + NADH + H+ (R01513, EC 1.1.1.95). Catalysed by D-3-phosphoglycerate dehydrogenase / 2-oxoglutarate reductase: NLG42_03980, NLG42_12795.
D-Glyceraldehyde 3-phosphate <=> 3-Phospho-D-glycerate. D-Glyceraldehyde 3-phosphate + NADP+ + H2O <=> 3-Phospho-D-glycerate + NADPH + H+ (R01058, EC 1.2.1.9). Catalysed by glyceraldehyde-3-phosphate dehydrogenase (NADP+): NLG42_23465.
Glycerone phosphate <=> Methylglyoxal. Glycerone phosphate <=> Methylglyoxal + Orthophosphate (R01016, EC 4.2.3.3). Catalysed by methylglyoxal synthase: NLG42_21095.
D-Ribose 5-phosphate <=> 5-Phospho-alpha-D-ribose 1-diphosphate. ATP + D-Ribose 5-phosphate <=> AMP + 5-Phospho-alpha-D-ribose 1-diphosphate (R01049, EC 2.7.6.1). Catalysed by ribose-phosphate pyrophosphokinase: NLG42_05385.
L-Serine <=> O-Acetyl-L-serine. L-Serine + Acetyl-CoA <=> O-Acetyl-L-serine + CoA (R00586, EC 2.3.1.30). Catalysed by serine O-acetyltransferase: NLG42_13000, NLG42_22415.
L-Serine <=> 5,10-Methylenetetrahydromethanopterin. L-Serine + 5,6,7,8-Tetrahydromethanopterin <=> 5,10-Methylenetetrahydromethanopterin + Glycine + H2O (R09099, EC 2.1.2.1). Catalysed by glycine hydroxymethyltransferase: NLG42_17170.
2-Phospho-D-glycerate <=> 3-Phospho-D-glycerate (R01518, EC 5.4.2.12). Catalysed by 2,3-bisphosphoglycerate-independent phosphoglycerate mutase: gpmI (NLG42_08580).
alpha-D-Glucose 6-phosphate <=> beta-D-Fructose 6-phosphate (R02740, EC 5.3.1.9). Catalysed by glucose-6-phosphate isomerase: pgi.
Homogentisate <=> 4-Maleylacetoacetate. Homogentisate + Oxygen <=> 4-Maleylacetoacetate (R02519, EC 1.13.11.5). Catalysed by homogentisate 1,2-dioxygenase: NLG42_03600.
L-Aspartate 4-semialdehyde <=> (2S,4S)-4-Hydroxy-2,3,4,5-tetrahydrodipicolinate. L-Aspartate 4-semialdehyde + Pyruvate <=> (2S,4S)-4-Hydroxy-2,3,4,5-tetrahydrodipicolinate + H2O (R10147, EC 4.3.3.7). Catalysed by 4-hydroxy-tetrahydrodipicolinate synthase: dapA (NLG42_14720), NLG42_18605.
3-Hydroxypimeloyl-CoA <=> 3-Oxopimeloyl-CoA. 3-Hydroxypimeloyl-CoA + NAD+ <=> 3-Oxopimeloyl-CoA + NADH + H+ (R05305, EC 1.1.1.35). Catalysed by 3-hydroxyacyl-CoA dehydrogenase: NLG42_22770.
3-Oxopimeloyl-CoA <=> Glutaryl-CoA. 3-Oxopimeloyl-CoA + CoA <=> Glutaryl-CoA + Acetyl-CoA (R05586, EC 2.3.1.16). Catalysed by acetyl-CoA acyltransferase: NLG42_22775.
Ammonia <=> L-Glutamine. ATP + L-Glutamate + Ammonia <=> ADP + Orthophosphate + L-Glutamine (R00253, EC 6.3.1.2). Catalysed by glutamine synthetase: NLG42_12160, NLG42_12165.
Acrylic acid <=> Acrylamide. Acrylic acid + Ammonia <=> Acrylamide + H2O (R05551, EC 3.5.1.4). Catalysed by amidase: NLG42_09670.
3'-Phosphoadenylyl sulfate <=> Adenylyl sulfate. 3'-Phosphoadenylyl sulfate + H2O <=> Adenylyl sulfate + Orthophosphate (R00508, EC 3.1.3.7). Catalysed by bifunctional oligoribonuclease and PAP phosphatase NrnA: NLG42_12280.
O-Succinyl-L-homoserine + Hydrogen sulfide <=> L-Homocysteine + Succinate (R01288, EC 2.5.1.-). Catalysed by O-succinylhomoserine sulfhydrylase: NLG42_07205.
Thiosulfate <=> Sulfite. Thiosulfate + Cyanide ion <=> Sulfite + Thiocyanate (R01931, EC 2.8.1.1). Catalysed by thiosulfate/3-mercaptopyruvate sulfurtransferase: NLG42_13575.
UDP-glucose <=> UDP-glucuronate. UDP-glucose + H2O + 2 NAD+ <=> UDP-glucuronate + 2 NADH + 2 H+ (R00286, EC 1.1.1.22). Catalysed by UDPglucose 6-dehydrogenase: NLG42_01635.
O-Phospho-L-serine <=> L-Serine. O-Phospho-L-serine + H2O <=> L-Serine + Orthophosphate (R00582, EC 3.1.3.3). Catalysed by phosphoserine phosphatase: serB (NLG42_08300).
(R)-Lactate <=> Pyruvate. (R)-Lactate + NAD+ <=> Pyruvate + NADH + H+ (R00704, EC 1.1.1.28). Catalysed by D-lactate dehydrogenase: NLG42_09895.
Ethanol <=> Acetaldehyde. Ethanol + NADP+ <=> Acetaldehyde + NADPH + H+ (R00746, EC 1.1.1.2). Catalysed by alcohol dehydrogenase (NADP+): NLG42_15300.
Ethanol <=> Acetaldehyde. Ethanol + NAD+ <=> Acetaldehyde + NADH + H+ (R00754, EC 1.1.1.1). Catalysed by alcohol dehydrogenase, propanol-preferring: adhP (NLG42_16485), NLG42_18680.
D-Fructose 1-phosphate <=> Glycerone phosphate. D-Fructose 1-phosphate <=> Glycerone phosphate + D-Glyceraldehyde (R02568, EC 4.1.2.13). Catalysed by fructose-bisphosphate aldolase, class I: NLG42_04400; fructose-bisphosphate aldolase, class II: fbaA.
D-Glucose 1-phosphate <=> alpha-D-Glucose. D-Glucose 1-phosphate + H2O <=> alpha-D-Glucose + Orthophosphate (R00947, EC 3.1.3.10). Catalysed by glucose-1-phosphatase: NLG42_24335.
alpha-D-Glucose <=> beta-D-Glucose (R01602, EC 5.1.3.3). Catalysed by aldose 1-epimerase: NLG42_05175, NLG42_05205.
beta-D-Glucose <=> beta-D-Glucose 6-phosphate. ATP + beta-D-Glucose <=> ADP + beta-D-Glucose 6-phosphate (R01600, EC 2.7.1.2). Catalysed by glucokinase: NLG42_15385.
alpha-D-Glucose <=> alpha-D-Glucose 6-phosphate. ATP + alpha-D-Glucose <=> ADP + alpha-D-Glucose 6-phosphate (R01786, EC 2.7.1.2). Catalysed by glucokinase: NLG42_15385.
Butanoyl-CoA <=> Crotonoyl-CoA. Butanoyl-CoA + NAD+ <=> Crotonoyl-CoA + NADH + H+ (R01171, EC 1.3.1.44). Catalysed by enoyl-[acyl-carrier protein] reductase / trans-2-enoyl-CoA reductase (NAD+): NLG42_14750.
D-Glucuronate <=> D-Fructuronate (R01482, EC 5.3.1.12). Catalysed by glucuronate isomerase: uxaC.
Pyridoxamine <=> Pyridoxal. Pyridoxamine + H2O + Oxygen <=> Pyridoxal + Ammonia + Hydrogen peroxide (R01710, EC 1.4.3.5). Catalysed by pyridoxamine 5'-phosphate oxidase: pdxH (NLG42_20845).
Pyridoxine <=> Pyridoxal. Pyridoxine + Oxygen <=> Pyridoxal + Hydrogen peroxide (R01711, EC 1.4.3.5). Catalysed by pyridoxamine 5'-phosphate oxidase: pdxH.
L-Homoserine <=> O-Phospho-L-homoserine. ATP + L-Homoserine <=> ADP + O-Phospho-L-homoserine (R01771, EC 2.7.1.39). Catalysed by homoserine kinase: NLG42_13335.
O-Phospho-L-homoserine <=> L-Threonine. O-Phospho-L-homoserine + H2O <=> L-Threonine + Orthophosphate (R01466, EC 4.2.3.1). Catalysed by threonine synthase: thrC (NLG42_13330).
L-Threonine <=> Glycine. L-Threonine <=> Glycine + Acetaldehyde (R00751, EC 4.1.2.48). Catalysed by threonine aldolase: NLG42_13215.
L-Homoserine <=> L-Aspartate 4-semialdehyde. L-Homoserine + NAD+ <=> L-Aspartate 4-semialdehyde + NADH + H+ (R01773, EC 1.1.1.3). Catalysed by bifunctional aspartokinase / homoserine dehydrogenase 1: NLG42_07170, thrA.
L-Homoserine <=> L-Aspartate 4-semialdehyde. L-Homoserine + NADP+ <=> L-Aspartate 4-semialdehyde + NADPH + H+ (R01775, EC 1.1.1.3). Catalysed by bifunctional aspartokinase / homoserine dehydrogenase 1: NLG42_07170, thrA.
Pectin <=> Pectate. Pectin + n H2O <=> n Methanol + Pectate (R02362, EC 3.1.1.11). Catalysed by pectinesterase: NLG42_18410.
L-Rhamnose <=> L-Rhamnulose (R02437, EC 5.3.1.14). Catalysed by L-rhamnose isomerase / sugar isomerase: NLG42_18755, NLG42_19700.
LL-2,6-Diaminoheptanedioate <=> meso-2,6-Diaminoheptanedioate (R02735, EC 5.1.1.7). Catalysed by diaminopimelate epimerase: dapF (NLG42_00070).
meso-2,6-Diaminoheptanedioate <=> L-Lysine. meso-2,6-Diaminoheptanedioate <=> L-Lysine + CO2 (R00451, EC 4.1.1.20). Catalysed by diaminopimelate decarboxylase: lysA (NLG42_11305).
D-Allose 6-phosphate <=> D-Allulose 6-phosphate (R09030, EC 5.3.1.6). Catalysed by ribose 5-phosphate isomerase B: rpiB.
3-Hydroxy-3-(4-methylpent-3-en-1-yl)glutaryl-CoA <=> 7-Methyl-3-oxo-6-octenoyl-CoA. 3-Hydroxy-3-(4-methylpent-3-en-1-yl)glutaryl-CoA <=> 7-Methyl-3-oxo-6-octenoyl-CoA + Acetate (R08090, EC 4.1.3.4). Catalysed by hydroxymethylglutaryl-CoA lyase: NLG42_11585.
7-Methyl-3-oxo-6-octenoyl-CoA <=> 5-Methylhex-4-enoyl-CoA + Acetyl-CoA. 7-Methyl-3-oxo-6-octenoyl-CoA + CoA <=> 5-Methylhex-4-enoyl-CoA + Acetyl-CoA (R08091, EC 2.3.1.16). Catalysed by acetyl-CoA acyltransferase: NLG42_22775.
5-Methyl-3-oxo-4-hexenoyl-CoA <=> 3-Methylcrotonyl-CoA. 5-Methyl-3-oxo-4-hexenoyl-CoA + CoA <=> 3-Methylcrotonyl-CoA + Acetyl-CoA (R08095, EC 2.3.1.16). Catalysed by acetyl-CoA acyltransferase: NLG42_22775.
O-Phospho-L-serine <=> 3-Phosphonooxypyruvate. O-Phospho-L-serine + 2-Oxoglutarate <=> 3-Phosphonooxypyruvate + L-Glutamate (R04173, EC 2.6.1.52). Catalysed by phosphoserine aminotransferase: serC (NLG42_12800).
2,3,4,5-Tetrahydrodipicolinate <=> (2S,4S)-4-Hydroxy-2,3,4,5-tetrahydrodipicolinate. 2,3,4,5-Tetrahydrodipicolinate + NAD+ + H2O <=> (2S,4S)-4-Hydroxy-2,3,4,5-tetrahydrodipicolinate + NADH + H+ (R04198, EC 1.17.1.8). Catalysed by 4-hydroxy-tetrahydrodipicolinate reductase: dapB (NLG42_00960), NLG42_15225, dapB (NLG42_22065).
2,3,4,5-Tetrahydrodipicolinate <=> (2S,4S)-4-Hydroxy-2,3,4,5-tetrahydrodipicolinate. 2,3,4,5-Tetrahydrodipicolinate + NADP+ + H2O <=> (2S,4S)-4-Hydroxy-2,3,4,5-tetrahydrodipicolinate + NADPH + H+ (R04199, EC 1.17.1.8). Catalysed by 4-hydroxy-tetrahydrodipicolinate reductase: dapB, NLG42_15225.
2,3,4,5-Tetrahydrodipicolinate <=> N-Succinyl-2-L-amino-6-oxoheptanedioate. Succinyl-CoA + 2,3,4,5-Tetrahydrodipicolinate + H2O <=> CoA + N-Succinyl-2-L-amino-6-oxoheptanedioate (R04365, EC 2.3.1.117). Catalysed by 2,3,4,5-tetrahydropyridine-2,6-dicarboxylate N-succinyltransferase: NLG42_13080.
N-Succinyl-LL-2,6-diaminoheptanedioate <=> N-Succinyl-2-L-amino-6-oxoheptanedioate. N-Succinyl-LL-2,6-diaminoheptanedioate + 2-Oxoglutarate <=> N-Succinyl-2-L-amino-6-oxoheptanedioate + L-Glutamate (R04475, EC 2.6.1.17). Catalysed by acetylornithine/N-succinyldiaminopimelate aminotransferase: NLG42_13410, NLG42_17265.
Chloroacetaldehyde <=> Chloroacetic acid. Chloroacetaldehyde + NAD+ + H2O <=> Chloroacetic acid + NADH + H+ (R05286, EC 1.2.1.3). Catalysed by aldehyde dehydrogenase (NAD+): NLG42_22660.
trans-3-Chloro-2-propene-1-ol <=> trans-3-Chloroallyl aldehyde. trans-3-Chloro-2-propene-1-ol + NAD+ <=> trans-3-Chloroallyl aldehyde + NADH + H+ (R05233, EC 1.1.1.1). Catalysed by alcohol dehydrogenase, propanol-preferring: adhP, NLG42_18680.
trans-3-Chloroallyl aldehyde <=> trans-3-Chloroacrylic acid. trans-3-Chloroallyl aldehyde + H2O <=> trans-3-Chloroacrylic acid + 2 H+ (R05237, EC 1.2.1.3). Catalysed by aldehyde dehydrogenase (NAD+): NLG42_22660.
cis-3-Chloro-2-propene-1-ol <=> cis-3-Chloroallyl aldehyde. cis-3-Chloro-2-propene-1-ol + NAD+ <=> cis-3-Chloroallyl aldehyde + NADH + H+ (R05234, EC 1.1.1.1). Catalysed by alcohol dehydrogenase, propanol-preferring: adhP, NLG42_18680.
cis-3-Chloroallyl aldehyde <=> cis-3-Chloroacrylic acid. cis-3-Chloroallyl aldehyde + H2O <=> cis-3-Chloroacrylic acid + 2 H+ (R05238, EC 1.2.1.3). Catalysed by aldehyde dehydrogenase (NAD+): NLG42_22660.
Benzoylacetyl-CoA <=> Benzoyl-CoA. Benzoylacetyl-CoA + CoA <=> Benzoyl-CoA + Acetyl-CoA (R05506, EC 2.3.1.16). Catalysed by acetyl-CoA acyltransferase: NLG42_22775.
D-Mannonate <=> 2-Dehydro-3-deoxy-D-gluconate. D-Mannonate <=> 2-Dehydro-3-deoxy-D-gluconate + H2O (R05606, EC 4.2.1.8). Catalysed by mannonate dehydratase: uxuA (NLG42_10315), uxuA (NLG42_18705).
1-Hydroxymethylnaphthalene <=> 1-Naphthaldehyde. 1-Hydroxymethylnaphthalene + NAD+ <=> 1-Naphthaldehyde + NADH + H+ (R06917, EC 1.1.1.1). Catalysed by alcohol dehydrogenase, propanol-preferring: adhP, NLG42_18680.
(2-Naphthyl)methanol <=> 2-Naphthaldehyde. (2-Naphthyl)methanol + NAD+ <=> 2-Naphthaldehyde + NADH + H+ (R06927, EC 1.1.1.1). Catalysed by alcohol dehydrogenase, propanol-preferring: adhP, NLG42_18680.
2-Phenylacetamide <=> Phenylacetic acid. 2-Phenylacetamide + H2O <=> Phenylacetic acid + Ammonia (R02540, EC 3.5.1.4). Catalysed by amidase: NLG42_09670.
Benzamide <=> Benzoate. Benzamide + H2O <=> Benzoate + Ammonia (R05590, EC 3.5.1.4). Catalysed by amidase: NLG42_09670.
L-Fucono-1,5-lactone <=> L-Fuconate. L-Fucono-1,5-lactone + H2O <=> L-Fuconate (R10689, EC 3.1.1.120). Catalysed by L-fucono-1,5-lactonase: NLG42_17925, NLG42_18515.
beta-L-Fucopyranose <=> L-Fucono-1,5-lactone. beta-L-Fucopyranose + NADP+ <=> L-Fucono-1,5-lactone + NADPH + H+ (R13105, EC 1.1.1.435). Catalysed by L-fucose dehydrogenase: NLG42_17920, NLG42_18520.
3,24-Dioxocholest-4-en-26-oyl-CoA <=> 3-Oxochol-4-en-24-oyl-CoA. 3,24-Dioxocholest-4-en-26-oyl-CoA + CoA <=> 3-Oxochol-4-en-24-oyl-CoA + Propanoyl-CoA (R13467, EC 2.3.1.16). Catalysed by acetyl-CoA acyltransferase: NLG42_22775.
3,22-Dioxochol-4-en-24-oyl-CoA <=> 3-Oxopregnene-20-carboxyl-CoA. 3,22-Dioxochol-4-en-24-oyl-CoA + CoA <=> 3-Oxopregnene-20-carboxyl-CoA + Acetyl-CoA (R13471, EC 2.3.1.16). Catalysed by acetyl-CoA acyltransferase: NLG42_22775.
3-[(3aS,4S,5R,7aS)-5-Hydroxy-7a-methyl-1-oxooctahydro-1H-inden-4-yl]-3-oxopropanoyl-CoA <=> (3aS,4S,5R,7aS)-5-Hydroxy-7a-methyl-1-oxooctahydro-1H-indene-4-carboxyl-CoA + Acetyl-CoA. 3-[(3aS,4S,5R,7aS)-5-Hydroxy-7a-methyl-1-oxooctahydro-1H-inden-4-yl]-3-oxopropanoyl-CoA + CoA <=> (3aS,4S,5R,7aS)-5-Hydroxy-7a-methyl-1-oxooctahydro-1H-indene-4-carboxyl-CoA + Acetyl-CoA (R13479, EC 2.3.1.16). Catalysed by acetyl-CoA acyltransferase: NLG42_22775.
9-Carboxy-6-methyl-3,7-dioxononanoyl-CoA <=> 7-Carboxy-4-methyl-5-oxoheptanoyl-CoA. 9-Carboxy-6-methyl-3,7-dioxononanoyl-CoA + CoA <=> 7-Carboxy-4-methyl-5-oxoheptanoyl-CoA + Acetyl-CoA (R13483, EC 2.3.1.16). Catalysed by acetyl-CoA acyltransferase: NLG42_22775.

## Other genes on the map
kduI (NLG42_18980): 5-dehydro-4-deoxy-D-glucuronate isomerase [K01815; EC 5.3.1.17]
NLG42_06275: 2Fe-2S iron-sulfur cluster-binding protein [K04755]
NLG42_18015: 2Fe-2S iron-sulfur cluster-binding protein [K04755]
NLG42_11470: cupin domain-containing protein [K26933; EC 4.2.99.25]

## Modules complete in this genome
Formaldehyde assimilation, ribulose monophosphate pathway (M00345)
Pentose phosphate pathway (Pentose phosphate cycle) (M00004)
Pentose phosphate pathway, oxidative phase, glucose-6P => ribulose-5P (M00006)
Pentose phosphate pathway, non-oxidative phase, fructose-6P => ribose-5P (M00007)
Assimilatory nitrate reduction, nitrate => ammonia (M00531)
Galacturonate degradation, bacteria, galacturonate => pyruvate + glyceraldehyde-3P (M00631)
Phosphate acetyltransferase-acetate kinase pathway, acetyl-CoA => acetate (M00579)
Pentose phosphate pathway, archaea, fructose-6P => ribose-5P (M00580)
CAM (Crassulacean acid metabolism), dark (M00168)

## Related pathways
Glycolysis / Gluconeogenesis; Citrate cycle (TCA cycle); Pentose phosphate pathway; Fructose and mannose metabolism; Ascorbate and aldarate metabolism; Purine metabolism; Glycine, serine and threonine metabolism; Lysine biosynthesis; Lysine degradation; Tyrosine metabolism; Phenylalanine metabolism; Benzoate degradation; Phosphonate and phosphinate metabolism; Inositol phosphate metabolism; Pyruvate metabolism; Chloroalkane and chloroalkene degradation; Naphthalene degradation; Glyoxylate and dicarboxylate metabolism; Styrene degradation; Methane metabolism; Carbon fixation by Calvin cycle; Other carbon fixation pathways; Vitamin B6 metabolism; Nicotinate and nicotinamide metabolism; Pinene, camphor and geraniol degradation; Nitrogen metabolism; Sulfur metabolism
